# Peroxisome - Synechocystis sp. PCC 6714
KEGG pathway syj04146
Organism: Synechocystis sp. PCC 6714 (Prokaryotes > Bacteria > Cyanobacteriota > Synechocystis)
Projected from a reference pathway through KEGG orthologs, so not all of it need apply to this organism.
Class: Cellular Processes > Transport and catabolism

Genes
* fadD (D082_18250): Long-chain-fatty-acid--CoA ligase [K01897; EC 6.2.1.3]
* icd (D082_01380): Isocitrate dehydrogenase [NADP] [K00031; EC 1.1.1.42]
* sodB (D082_13890): Superoxide dismutase [Fe] [K04564; EC 1.15.1.1]
